2130.41 (emmamglass/Bacterial_Pathogens_GENRE_Database): Exchange and demand reactions
Organism: Ureaplasma urealyticum
52 reactions.

Boundary reactions, extracellular, both ways: 3-Methyl-2-oxobutanoate; L-Valine; Squalene 2,3-oxide; L-Leucine; fe3; 4-O-{[(2-O-alpha-D-N-acetyl-glucosaminyl)-ribityl phosphate]n-[(2-O-alpha-D-N-acetyl-glucosaminyl)-ribityl phosphate]-[di-(2R)-glycerophospho]}-N-acetyl-beta-D-mannosaminyl-(1->4)-N-acetyl-alpha-D-glucosaminyl-diphospho-ditrans,octacis-undecaprenol; Dethiobiotin; Sulfite; Oxidized glutathione; Glycerophosphoglycerol; carboxymycobactin-T--R8-carbon--final-carbon-is-carboxyl-group; 3MOP; Na+; FADH2; (R)-3-Hydroxybutanoate; Co3+; L-Histidine; K+; hexacosanoate; Ca2+; Episterol; Mn2+; Mg; L-alanine-D-glutamate-meso-2,6-diaminoheptanedioate; 5-Methyltetrahydrofolate; TPP; H+; methymenaquinol 7; H2O; L-Alanine; L-Arginine; L-Asparagine; L-Aspartate; L-Cysteine; L-Glutamine; L-Glutamate; Glycine; L-Isoleucine; L-Lysine; L-Methionine; L-Phenylalanine; L-Proline; L-Serine; L-Threonine; L-Tryptophan; L-Tyrosine; D-Glucose; Co2+; Fe2+; Cl-; O2.

Boundary reactions, cytosol, leaves the system: Biomass.